One subsystem of AGORA2 Streptococcus pneumoniae BS458, a genome-scale metabolic model of Streptococcus pneumoniae BS458, version 2.01: 12 reactions and 10 genes.

reaction | equation | compartment | EC | gene rule | PMID
aspartate kinase, irreversible | L-aspartate + ATP → 4-Phospho-L-aspartate + ADP | cytosol | - | 512769.4.1096.peg | -
aspartate-semialdehyde dehydrogenase | L-Aspartate 4-semialdehyde + NADP+ + phosphate ⇌ 4-Phospho-L-aspartate + H+ + NADPH | cytosol | 1.2.1.11 | 512769.4.633_2.peg | -
Choline sulfate sulfohydrolase | Choline sulfate + H2O → Choline + H+ + sulfate | cytosol | 3.1.6.6 | CGSSPBS458_RS04060 | -
homoserine dehydrogenase (NADH) | L-homoserine + NAD+ ⇌ L-Aspartate 4-semialdehyde + H+ + NADH | cytosol | 1.1.1.3 | 512769.4.470.peg | -
homoserine dehydrogenase (NADPH) | L-homoserine + NADP+ ⇌ L-Aspartate 4-semialdehyde + H+ + NADPH | cytosol | 1.1.1.3 | 512769.4.470.peg | -
homoserine kinase | ATP + L-homoserine → ADP + H+ + O-phosphonato-L-homoserine(2-) | cytosol | 2.7.1.39 | 512769.4.471_6.peg | -
Threonine Synthase | H2O + O-phosphonato-L-homoserine(2-) → phosphate + L-threonine | cytosol | 4.2.3.1 | 512769.4.927.peg | -
L-Threonine Deaminase | L-threonine → 2-Oxobutanoate + Ammonium | cytosol | 4.3.1.19 | 512769.4.1913_1.peg | -
3-Phospho-D-glycerateNAD+ 2-oxidoreductase | 3-Phospho-D-glycerate + NAD+ ⇌ 3-phosphonatooxypyruvate(3-) + H+ + NADH | cytosol | 1.1.1.95 | - | -
Phosphoserine Transaminase | 3-phosphonatooxypyruvate(3-) + L-glutamate → 2-Oxoglutarate + O-Phospho-L-serine | cytosol | 2.6.1.52 | - | -
Phosphoserine Phosphatase (L-Serine) | H2O + O-Phospho-L-serine → phosphate + L-serine | cytosol | 3.1.3.3 | 512769.4.1200_4.peg or 512769.4.1201_4.peg | -
Glycine Hydroxymethyltransferase, Reversible | L-serine + 5,6,7,8-Tetrahydrofolate ⇌ Glycine + H2O + 5,10-Methylenetetrahydrofolate | cytosol | 2.1.2.1 | 512769.4.624.peg | -

Genes: 512769.4.633_2.peg, 512769.4.1096.peg, CGSSPBS458_RS04060, 512769.4.624.peg, 512769.4.470.peg, 512769.4.471_6.peg, 512769.4.1200_4.peg, 512769.4.1201_4.peg, 512769.4.1913_1.peg, 512769.4.927.peg

Subsystem: Glycine, serine, alanine, and threonine metabolism